One subsystem of Lactobacillus uvarum DSM 19971 (Tjmoutinho/Lactobacillus), a genome-scale metabolic model of Liquorilactobacillus uvarum DSM 19971: 9 reactions and 7 genes.
The model file names no subsystems; reactions are grouped by the subsystem or pathway that their identifiers have in BiGG, VMH, KEGG or MetaCyc, so a group may be only a fragment of its pathway.

reaction | equation | compartment | EC | gene rule | PMID
2-amino-4-hydroxy-6-hydroxymethyl-7,8-dihydropteridine-diphosphate:4-aminobenzoate 2-amino-4-hydroxydihydropteridine-6-methenyltransferase | ABEE + 2-Amino-4-hydroxy-6-hydroxymethyl-7-8-dihydropteridinediphosphate -> PPi + H+ + Dihydropteroate | cytosol | 2.5.1.15 | 1423812_._3_._peg_._576 or 1423812_._3_._peg_._457 | -
2-amino-4-hydroxy-6-hydroxymethyl-7,8-dihydropteridine:4-aminobenzoate 2-amino-4-hydroxydihydropteridine-6-methenyltransferase | ABEE + 6-hydroxymethyl dihydropterin <-> H2O + Dihydropteroate | cytosol | 2.5.1.15 | 1423812_._3_._peg_._576 or 1423812_._3_._peg_._457 | -
7,8-dihydropteroate:L-glutamate ligase (ADP-forming) | ATP + L-Glutamate + Dihydropteroate -> ADP + Phosphate + H+ + Dihydrofolate | cytosol | 6.3.2.12, 6.3.2.17 | (1423812_._3_._peg_._136 or 1423812_._3_._peg_._575) and (1423812_._3_._peg_._136 or 1423812_._3_._peg_._575) | -
chorismate:L-glutamine aminotransferase | L-Glutamine + Chorismate <-> L-Glutamate + ADC | cytosol | 2.6.1.85 | 1423812_._3_._peg_._2710 | -
Tetrahydrofolate:L-glutamate gamma-ligase (ADP-forming) | ATP + L-Glutamate + Tetrahydrofolate -> ADP + Phosphate + H+ + THF-L-glutamate | cytosol | 6.3.2.17 | (1423812_._3_._peg_._136 or 1423812_._3_._peg_._575) and (1423812_._3_._peg_._136 or 1423812_._3_._peg_._575) | -
GTP 8,9-hydrolase | H2O + GTP -> Formamidopyrimidine nucleoside triphosphate | cytosol | 3.5.4.16 | 1423812_._3_._peg_._574 or 1423812_._3_._peg_._2243 | -
formamidopyrimidine nucleoside triphosphate amidohydrolase | H2O + Formamidopyrimidine nucleoside triphosphate <-> Formate + H+ + 2,5-Diaminopyrimidine nucleoside triphosphate | cytosol | 3.5.4.16 | 1423812_._3_._peg_._574 or 1423812_._3_._peg_._2243 | -
2,5-Diaminopyrimidine nucleoside triphosphate mutase | 2,5-Diaminopyrimidine nucleoside triphosphate <-> 2,5-Diamino-6-(5'-triphosphoryl-3',4'-trihydroxy-2'-oxopentyl)- amino-4-oxopyrimidine | cytosol | 3.5.4.16 | 1423812_._3_._peg_._574 or 1423812_._3_._peg_._2243 | -
2-Amino-4-hydroxy-6-(erythro-1,2,3-trihydroxypropyl) dihydropteridine triphosphate hydrolase | 2,5-Diamino-6-(5'-triphosphoryl-3',4'-trihydroxy-2'-oxopentyl)- amino-4-oxopyrimidine -> H2O + 7,8-Dihydroneopterin 3'-triphosphate | cytosol | 3.5.4.16 | 1423812_._3_._peg_._574 or 1423812_._3_._peg_._2243 | -

Subsystem: Folate biosynthesis